# Sulfur relay system - Rhodococcus sp. M8-50
KEGG pathway rhos04122
Organism: Rhodococcus sp. M8-50 (Prokaryotes > Bacteria > Actinomycetota > Rhodococcus)
Derived from the reference map by orthology, which does not show that the pathway is active here.
Only part of this genome's gene assignments is listed here.
Class: Genetic Information Processing > Folding, sorting and degradation

[Genes]
mnmA (QWW67_06200): tRNA-uridine 2-sulfurtransferase [K00566; EC 2.8.1.13]
thiS (QWW67_09905): sulfur carrier protein [K03154]
moaCB (QWW67_06410): cyclic pyranopterin monophosphate synthase [K03637; EC 4.6.1.17]
moaA (QWW67_06400): GTP 3',8-cyclase [K03639; EC 4.1.99.22]
moeZ (QWW67_06775): sulfur-carrier protein adenylyltransferase/sulfurtransferase [K21147; EC 2.7.7.80, 2.7.7.-, 2.8.1.11, 2.8.1.-]
